Reactions with no subsystem in Helicobacter pylori oki673 (part 1 of 2)
Subsystem of Helicobacter_pylori_oki673_SEED_model (emmamglass/reconstructor), a genome-scale metabolic model of Helicobacter pylori oki673. It holds 274 reactions and 156 genes.

reaction | equation | compartment | EC | gene rule | PMID
citrate hydroxymutase | Citrate <-> Isocitrate | cytosol_0 | 4.2.1.3 | unknown genes and fig|1382925.3.peg.811 | -
Acyl carrier protein acetyltransferase | CoA + Myristoyl-ACP <-> Myristoyl-CoA + ACP | cytosol_0 | - | fig|1382925.3.peg.107 | -
stearyl-ACP:[acyl-carrier-protein] transferase | CoA + H+ + Octodecanoyl-ACP <-> strcoa + ACP | cytosol_0 | 2.3.1.3 | fig|1382925.3.peg.107 | -
13-methyl-tetra-decanoyl-ACP:[acyl-carrier-protein] transferase | CoA + 2 H+ + 13-methyl-tetra-decanoyl-ACP <-> fa3coa + ACP | cytosol_0 | 2.3.1.0 | fig|1382925.3.peg.107 | -
2-methylbutanoyl-CoA:[acyl-carrier-protein] transferase | 2-Methylbutyryl-CoA + ACP <-> CoA + H+ + 2-methylbutyryl-ACP | cytosol_0 | 2.3.1.0 | fig|1382925.3.peg.107 | -
4-methyl-3-oxo-hexanoyl-ACP:malonyl-[acyl-carrier-protein] C-acyltransferase (decarboxylating) | Malonyl-acyl-carrierprotein- + 2-methylbutyryl-ACP -> CO2 + ACP + 4-methyl-3-oxo-hexanoyl-ACP | cytosol_0 | 2.3.1.0 | fig|1382925.3.peg.225 and fig|1382925.3.peg.582 | -
2-methylpropionyl-CoA:[acyl-carrier-protein] transferase | Isobutyryl-CoA + ACP <-> CoA + H+ + isobutyryl-ACP | cytosol_0 | 2.3.1.0 | fig|1382925.3.peg.107 | -
2-methylpropionyl-ACP:malonyl-[acyl-carrier-protein] C-acyltransferase (decarboxylating) | Malonyl-acyl-carrierprotein- + isobutyryl-ACP -> CO2 + ACP + 4-methyl-3-oxo-pentanoyl-ACP | cytosol_0 | 2.3.1.0 | fig|1382925.3.peg.582 and fig|1382925.3.peg.225 | -
14-methyl-hexa-decanoyl-ACP:[acyl-carrier-protein] transferase | CoA + 2 H+ + 14-methyl-hexa-decanoyl-ACP <-> fa12coa + ACP | cytosol_0 | 2.3.1.0 | fig|1382925.3.peg.107 | -
anteisoheptadecanoyl-1-acylglycerol-3-phosphate O-acyltransferase | 1-anteisoheptadecanoyl-sn-glycerol 3-phosphate + fa12coa -> CoA + H+ + 1,2-dianteisoheptadecanoyl-sn-glycerol 3-phosphate | cytosol_0 | 2.3.1.51 | unknown gene | -
anteisoheptadecanoyl-Diacylglycerol kinase | ATP + 1,2-Dianteisoheptadecanoyl-sn-glycerol <-> ADP + 1,2-dianteisoheptadecanoyl-sn-glycerol 3-phosphate | cytosol_0 | 2.7.1.107 | fig|1382925.3.peg.724 | -
anteisoheptadecanoyl-phosphatidate cytidylyltransferase | CTP + 1,2-dianteisoheptadecanoyl-sn-glycerol 3-phosphate <-> PPi + H+ + CDP-1,2-dianteisoheptadecanoylglycerol | cytosol_0 | 2.7.7.41 | fig|1382925.3.peg.239 | -
anteisoheptadecanoyl-CDPdiacylglycerol-serine O-phosphatidyltransferase | L-Serine + CDP-1,2-dianteisoheptadecanoylglycerol -> CMP + 2 H+ + Dianteisoheptadecanoylphosphatidylserine | cytosol_0 | 2.7.8.8 | fig|1382925.3.peg.400 | -
anteisoheptadecanoyl-phosphatidylserine decarboxylase | 2 H+ + Dianteisoheptadecanoylphosphatidylserine <-> CO2 + Dianteisoheptadecanoylphosphatidylethanolamine | cytosol_0 | 4.1.1.65 | fig|1382925.3.peg.1388 | -
GramNegativeBiomass auto biomass | 0.00309647 Heme + 0.00309647 TPP + 0.219088 L-Glutamate + 0.00309647 Mg + 0.00309647 Riboflavin + 0.0124335 dGTP + 0.00309647 Ca2+ + 0.00309647 2-Demethylmenaquinone 8 + 0.154519 L-Phenylalanine + 0.00309647 Sulfate + 0.00309647 S-Adenosyl-L-methionine + 0.0472019 L-Tryptophan + 0.00309647 5-Methyltetrahydrofolate + 0.00309647 NADP + 0.00309647 CoA + 0.00309647 Calomide + 0.285438 L-Lysine + 0.00309647 K+ + 0.427934 L-Alanine + 0.00309647 Ubiquinone-8 + 0.00309647 Mn2+ + 0.0761465 L-Cysteine + 0.0250106 core oligosaccharide lipid A + 0.0196116 TTP + 0.375389 L-Leucine + 0.120677 L-Tyrosine + 0.246697 L-Arginine + 0.00309647 Cu2+ + 0.0908319 UTP + 0.0124335 dCTP + 0.00309647 Spermidine + 0.219088 L-Glutamine + 0.00309647 Co2+ + 0.010648 Dianteisoheptadecanoylphosphatidylglycerol + 0.010648 Stearoylcardiolipin (B. subtilis) + 35.5403 H2O + 0.010648 Dianteisoheptadecanoylphosphatidylethanolamine + 0.241799 L-Isoleucine + 0.352233 L-Valine + 0.0196116 dATP + 0.200831 L-Asparagine + 0.00309647 FAD + 40.1102 ATP + 0.00309647 Pyridoxal phosphate + 0.00309647 Putrescine + 0.00309647 ACP + 0.00309647 Menaquinone 8 + 0.00309647 Zn2+ + 0.00309647 10-Formyltetrahydrofolate + 0.00309647 Cl- + 0.00309647 fe3 + 0.010648 Isoheptadecanoylcardiolipin (B. subtilis) + 0.0250106 Peptidoglycan polymer (n subunits) + 0.010648 Phosphatidylglycerol dioctadecanoyl + 0.00309647 GSH + 0.010648 Diisoheptadecanoylphosphatidylglycerol + 0.179456 L-Serine + RNA transcription + 0.211073 L-Threonine + 0.127801 L-Methionine + 0.010648 Anteisoheptadecanoylcardiolipin (B. subtilis) + Protein biosynthesis + 0.00309647 Tetrahydrofolate + 0.00309647 Fe2+ + 0.135407 GTP + 0.0250106 Bactoprenyl diphosphate + 0.0792636 L-Histidine + 0.200831 L-Aspartate + 0.010648 Diisoheptadecanoylphosphatidylethanolamine + DNA replication + 0.50987 Glycine + 0.184355 L-Proline + 0.010648 phosphatidylethanolamine dioctadecanoyl + 0.0841036 CTP + 0.00309647 Siroheme + 0.00309647 NAD -> 0.00309647 apo-ACP + 0.00309647 Cobinamide + Biomass + 0.484608 PPi + 39.9969 Phosphate + 0.00309647 Dimethylbenzimidazole + 0.0250106 Peptidoglycan polymer (n-1 subunits) + 40 ADP + 40 H+ | cytosol_0 | - | - | -
Peptidoglycan subunit synthesis | Undecaprenyl-diphospho-N-acetylmuramoyl--N-acetylglucosamine-L-ala-D-glu-meso-2-6-diaminopimeloyl-D-ala-D-ala + Peptidoglycan polymer (n-1 subunits) <-> Bactoprenyl diphosphate + Peptidoglycan polymer (n subunits) | cytosol_0 | - | fig|1382925.3.peg.622 | -
anteisoheptadecanoyl-CDPdiacylglycerol:sn-glycerol-3-phosphate 3-phosphatidyltransferase | Glycerol-3-phosphate + CDP-1,2-dianteisoheptadecanoylglycerol <-> CMP + Dianteisoheptadecanoylphosphatidylglycerophosphate | cytosol_0 | 2.7.8.5 | fig|1382925.3.peg.455 | -
anteisoheptadecanoyl-Phosphatidylglycerophosphate phosphohydrolase | H2O + Dianteisoheptadecanoylphosphatidylglycerophosphate -> Phosphate + H+ + Dianteisoheptadecanoylphosphatidylglycerol | cytosol_0 | 3.1.3.27 | fig|1382925.3.peg.764 | -
anteisoheptadecanoyl-cardiolipin synthase | 2 Dianteisoheptadecanoylphosphatidylglycerol -> Anteisoheptadecanoylcardiolipin (B. subtilis) + Glycerol | cytosol_0 | - | unknown gene | -
Glycerophosphodiester phosphodiesterase (Glycerophosphoglycerol) | Glycerol-3-phosphate + H+ + Glycerol -> Glycerophosphoglycerol + H2O | cytosol_0 | 3.1.4.46 | unknown gene | -
Lysophospholipase L1 (2-acylglycerophosphoglycerol, n-C18:0) (periplasm) | Glycerophosphoglycerol + ocdca + H+ -> 1-Acyl-sn-glycero-3-phosphoglycerol octadecanoyl + H2O | cytosol_0 | 3.1.1.5 | unknown gene | -
Phospholipase A2 (phosphatidylglycerol, n-C18:0) (periplasm) | ocdca + H+ + 1-Acyl-sn-glycero-3-phosphoglycerol octadecanoyl -> H2O + Phosphatidylglycerol dioctadecanoyl | cytosol_0 | 3.1.1.4 | unknown gene | -
stearoyl-cardiolipin synthase | 2 Phosphatidylglycerol dioctadecanoyl -> Glycerol + Stearoylcardiolipin (B. subtilis) | cytosol_0 | - | unknown gene | -
anteisoheptadecanoyl-glycerol-3-phosphate O-acyltransferase | Glycerol-3-phosphate + fa12coa -> CoA + 1-anteisoheptadecanoyl-sn-glycerol 3-phosphate | cytosol_0 | 2.3.1.15 | unknown gene | -
12-methyl-tetra-decanoyl-ACP:[acyl-carrier-protein] transferase | CoA + 2 H+ + 12-methyl-tetra-decanoyl-ACP <-> fa4coa + ACP | cytosol_0 | 2.3.1.0 | fig|1382925.3.peg.107 | -
12-methyl-tridecanoyl-ACP:[acyl-carrier-protein] transferase | CoA + 2 H+ + 12-methyl-tridecanoyl-ACP <-> fa1coa + ACP | cytosol_0 | 2.3.1.0 | fig|1382925.3.peg.107 | -
15-methyl-hexa-decanoyl-ACP:[acyl-carrier-protein] transferase | CoA + 2 H+ + 15-methyl-hexa-decanoyl-ACP <-> fa11coa + ACP | cytosol_0 | 2.3.1.0 | fig|1382925.3.peg.107 | -
isoheptadecanoyl-1-acylglycerol-3-phosphate O-acyltransferase | fa11coa + 1-isoheptadecanoyl-sn-glycerol 3-phosphate -> H+ + CoA + 1,2-diisoheptadecanoyl-sn-glycerol 3-phosphate | cytosol_0 | 2.3.1.51 | unknown gene | -
isoheptadecanoyl-Diacylglycerol kinase | ATP + 1,2-Diisoheptadecanoyl-sn-glycerol <-> ADP + 1,2-diisoheptadecanoyl-sn-glycerol 3-phosphate | cytosol_0 | 2.7.1.107 | fig|1382925.3.peg.724 | -
isoheptadecanoyl-phosphatidate cytidylyltransferase | CTP + 1,2-diisoheptadecanoyl-sn-glycerol 3-phosphate <-> PPi + H+ + CDP-1,2-diisoheptadecanoylglycerol | cytosol_0 | 2.7.7.41 | fig|1382925.3.peg.239 | -
isoheptadecanoyl-CDPdiacylglycerol-serine O-phosphatidyltransferase | L-Serine + CDP-1,2-diisoheptadecanoylglycerol -> CMP + 2 H+ + Diisoheptadecanoylphosphatidylserine | cytosol_0 | 2.7.8.8 | fig|1382925.3.peg.400 | -
isoheptadecanoyl-phosphatidylserine decarboxylase | 2 H+ + Diisoheptadecanoylphosphatidylserine <-> CO2 + Diisoheptadecanoylphosphatidylethanolamine | cytosol_0 | 4.1.1.65 | fig|1382925.3.peg.1388 | -
isoheptadecanoyl-CDPdiacylglycerol:sn-glycerol-3-phosphate 3-phosphatidyltransferase | Glycerol-3-phosphate + CDP-1,2-diisoheptadecanoylglycerol <-> CMP + Diisoheptadecanoylphosphatidylglycerophosphate | cytosol_0 | 2.7.8.5 | fig|1382925.3.peg.455 | -
isoheptadecanoyl-Phosphatidylglycerophosphate phosphohydrolase | H2O + Diisoheptadecanoylphosphatidylglycerophosphate -> Phosphate + H+ + Diisoheptadecanoylphosphatidylglycerol | cytosol_0 | 3.1.3.27 | fig|1382925.3.peg.764 | -
isoheptadecanoyl-cardiolipin synthase | 2 Diisoheptadecanoylphosphatidylglycerol -> Glycerol + Isoheptadecanoylcardiolipin (B. subtilis) | cytosol_0 | - | unknown gene | -
isoheptadecanoyl-glycerol-3-phosphate O-acyltransferase | fa11coa + Glycerol-3-phosphate -> 1-isoheptadecanoyl-sn-glycerol 3-phosphate + CoA | cytosol_0 | 2.3.1.15 | unknown gene | -
14-methyl-pentadecanoyl-ACP:[acyl-carrier-protein] transferase | CoA + 2 H+ + 14-methyl-pentadecanoyl-ACP <-> fa6coa + ACP | cytosol_0 | 2.3.1.0 | fig|1382925.3.peg.107 | -
3-methylbutanoyl-CoA:[acyl-carrier-protein] transferase | Isovaleryl-CoA + ACP <-> CoA + H+ + isovaleryl-ACP | cytosol_0 | 2.3.1.0 | fig|1382925.3.peg.107 | -
3-methylbutanoyl-ACP:malonyl-[acyl-carrier-protein] C-acyltransferase (decarboxylating) | Malonyl-acyl-carrierprotein- + isovaleryl-ACP -> CO2 + ACP + 5-methyl-3-oxo-hexanoyl-ACP | cytosol_0 | 2.3.1.0 | fig|1382925.3.peg.582 and fig|1382925.3.peg.225 | -
laurate acyl carrier protein ligase | ATP + ACP + ddca -> H+ + AMP + PPi + Dodecanoyl-ACP | cytosol_0 | 6.2.1.20 | unknown gene | -
5-methyl-3-oxo-hexanoyl-ACP:NADP+ oxidoreductase | H+ + 5-methyl-3-oxo-hexanoyl-ACP + NADPH -> 5-methyl-3-hydroxy-hexanoyl-ACP + NADP | cytosol_0 | 1.1.1.0 | unknown gene | -
5-methyl-3-hydroxy-hexanoyl-ACP hydro-lyase | 5-methyl-3-hydroxy-hexanoyl-ACP -> H2O + 5-methyl-trans-hex-2-enoyl-ACP | cytosol_0 | 4.2.1.0 | unknown gene | -
5-methyl-trans-hex-2-enoyl-ACP:NAD+ oxidoreductase (A-specific) | NADH + H+ + 5-methyl-trans-hex-2-enoyl-ACP -> NAD + 5-methyl-hexanoyl-ACP | cytosol_0 | 1.3.1.0 | fig|1382925.3.peg.218 | -
5-methyl-hexanoyl-ACP:malonyl-[acyl-carrier-protein] C-acyltransferase (decarboxylating) | Malonyl-acyl-carrierprotein- + 5-methyl-hexanoyl-ACP -> CO2 + ACP + 7-methyl-3-oxo-octanoyl-ACP | cytosol_0 | 2.3.1.0 | fig|1382925.3.peg.225 and fig|1382925.3.peg.582 | -
7-methyl-3-oxo-octanoyl-ACP:NADP+ oxidoreductase | 7-methyl-3-oxo-octanoyl-ACP + NADPH + H+ -> NADP + 7-methyl-3-hydroxy-octanoyl-ACP | cytosol_0 | 1.1.1.0 | unknown gene | -
7-methyl-3-hydroxy-octanoyl-ACP hydro-lyase | 7-methyl-3-hydroxy-octanoyl-ACP -> 7-methyl-trans-oct-2-enoyl-ACP + H2O | cytosol_0 | 4.2.1.0 | unknown gene | -
7-methyl-trans-oct-2-enoyl-ACP:NAD+ oxidoreductase (A-specific) | NADH + H+ + 7-methyl-trans-oct-2-enoyl-ACP -> NAD + 7-methyl-octanoyl-ACP | cytosol_0 | 1.3.1.0 | fig|1382925.3.peg.218 | -
7-methyl-octanoyl-ACP:malonyl-[acyl-carrier-protein] C-acyltransferase (decarboxylating) | Malonyl-acyl-carrierprotein- + 7-methyl-octanoyl-ACP -> CO2 + ACP + 9-methyl-3-oxo-decanoyl-ACP | cytosol_0 | 2.3.1.0 | fig|1382925.3.peg.225 and fig|1382925.3.peg.582 | -
9-methyl-3-oxo-decanoyl-ACP:NADP+ oxidoreductase | H+ + 9-methyl-3-oxo-decanoyl-ACP + NADPH -> 9-methyl-3-hydroxy-decanoyl-ACP + NADP | cytosol_0 | 1.1.1.0 | unknown gene | -
9-methyl-3-hydroxy-decanoyl-ACP hydro-lyase | 9-methyl-3-hydroxy-decanoyl-ACP -> H2O + 9-methyl-trans-dec-2-enoyl-ACP | cytosol_0 | 4.2.1.0 | unknown gene | -
9-methyl-trans-dec-2-enoyl-ACP:NAD+ oxidoreductase (A-specific) | NADH + H+ + 9-methyl-trans-dec-2-enoyl-ACP -> NAD + 9-methyl-decanoyl-ACP | cytosol_0 | 1.3.1.0 | fig|1382925.3.peg.218 | -
9-methyl-decanoyl-ACP:malonyl-[acyl-carrier-protein] C-acyltransferase (decarboxylating) | Malonyl-acyl-carrierprotein- + 9-methyl-decanoyl-ACP -> CO2 + ACP + 11-methyl-3-oxo-dodecanoyl-ACP | cytosol_0 | 2.3.1.0 | fig|1382925.3.peg.225 and fig|1382925.3.peg.582 | -
11-methyl-3-oxo-dodecanoyl-ACP:NADP+ oxidoreductase | H+ + 11-methyl-3-oxo-dodecanoyl-ACP + NADPH -> 11-methyl-3-hydroxy-dodecanoyl-ACP + NADP | cytosol_0 | 1.1.1.0 | unknown gene | -
11-methyl-3-hydroxy-dodecanoyl-ACP hydro-lyase | 11-methyl-3-hydroxy-dodecanoyl-ACP -> H2O + 11-methyl-trans-dodec-2-enoyl-ACP | cytosol_0 | 4.2.1.0 | unknown gene | -
11-methyl-trans-dodec-2-enoyl-ACP:NAD+ oxidoreductase (A-specific) | NADH + H+ + 11-methyl-trans-dodec-2-enoyl-ACP -> NAD + 11-methyl-dodecanoyl-ACP | cytosol_0 | 1.3.1.0 | fig|1382925.3.peg.218 | -
11-methyl-dodecanoyl-ACP:malonyl-[acyl-carrier-protein] C-acyltransferase (decarboxylating) | Malonyl-acyl-carrierprotein- + 11-methyl-dodecanoyl-ACP -> CO2 + ACP + 13-methyl-3-oxo-tetra-decanoyl-ACP | cytosol_0 | 2.3.1.0 | fig|1382925.3.peg.225 and fig|1382925.3.peg.582 | -
13-methyl-3-oxo-tetra-decanoyl-ACP:NADP+ oxidoreductase | H+ + 13-methyl-3-oxo-tetra-decanoyl-ACP + NADPH -> 13-methyl-3-hydroxy-tetra-decanoyl-ACP + NADP | cytosol_0 | 1.1.1.0 | unknown gene | -
13-methyl-3-hydroxy-tetra-decanoyl-ACP hydro-lyase | 13-methyl-3-hydroxy-tetra-decanoyl-ACP -> H2O + 13-methyl-trans-tetra-dec-2-enoyl-ACP | cytosol_0 | 4.2.1.0 | unknown gene | -
13-methyl-trans-tetra-dec-2-enoyl-ACP:NAD+ oxidoreductase (A-specific) | NADH + H+ + 13-methyl-trans-tetra-dec-2-enoyl-ACP -> NAD + 13-methyl-tetra-decanoyl-ACP | cytosol_0 | 1.3.1.0 | fig|1382925.3.peg.218 | -
13-methyl-tetra-decanoyl-ACP:malonyl-[acyl-carrier-protein] C-acyltransferase (decarboxylating) | Malonyl-acyl-carrierprotein- + 13-methyl-tetra-decanoyl-ACP -> CO2 + ACP + 15-methyl-3-oxo-hexa-decanoyl-ACP | cytosol_0 | 2.3.1.0 | fig|1382925.3.peg.225 and fig|1382925.3.peg.582 | -
15-methyl-3-oxo-hexa-decanoyl-ACP:NADP+ oxidoreductase | NADPH + 15-methyl-3-oxo-hexa-decanoyl-ACP + H+ -> 15-methyl-3-hydroxy-hexa-decanoyl-ACP + NADP | cytosol_0 | 1.1.1.0 | unknown gene | -
15-methyl-3-hydroxy-hexa-decanoyl-ACP hydro-lyase | 15-methyl-3-hydroxy-hexa-decanoyl-ACP -> H2O + 15-methyl-trans-hexa-dec-2-enoyl-ACP | cytosol_0 | 4.2.1.0 | unknown gene | -
15-methyl-trans-hexa-dec-2-enoyl-ACP:NAD+ oxidoreductase (A-specific) | NADH + H+ + 15-methyl-trans-hexa-dec-2-enoyl-ACP -> NAD + 15-methyl-hexa-decanoyl-ACP | cytosol_0 | 1.3.1.0 | fig|1382925.3.peg.218 | -
4-methyl-3-oxo-hexanoyl-ACP:NADP+ oxidoreductase | NADPH + H+ + 4-methyl-3-oxo-hexanoyl-ACP -> 4-methyl-3-hydroxy-hexanoyl-ACP + NADP | cytosol_0 | 1.1.1.0 | unknown gene | -
4-methyl-3-hydroxy-hexanoyl-ACP hydro-lyase | 4-methyl-3-hydroxy-hexanoyl-ACP -> H2O + 4-methyl-trans-hex-2-enoyl-ACP | cytosol_0 | 4.2.1.0 | unknown gene | -
4-methyl-trans-hex-2-enoyl-ACP:NAD+ oxidoreductase (A-specific) | NADH + H+ + 4-methyl-trans-hex-2-enoyl-ACP -> NAD + 4-methyl-hexanoyl-ACP | cytosol_0 | 1.3.1.0 | fig|1382925.3.peg.218 | -
4-methyl-hexanoyl-ACP:malonyl-[acyl-carrier-protein] C-acyltransferase (decarboxylating) | Malonyl-acyl-carrierprotein- + 4-methyl-hexanoyl-ACP -> CO2 + ACP + 6-methyl-3-oxo-octanoyl-ACP | cytosol_0 | 2.3.1.0 | fig|1382925.3.peg.582 and fig|1382925.3.peg.225 | -
6-methyl-3-oxo-octanoyl-ACP:NADP+ oxidoreductase | H+ + 6-methyl-3-oxo-octanoyl-ACP + NADPH -> 6-methyl-3-hydroxy-octanoyl-ACP + NADP | cytosol_0 | 1.1.1.0 | unknown gene | -
6-methyl-3-hydroxy-octanoyl-ACP hydro-lyase | 6-methyl-3-hydroxy-octanoyl-ACP -> H2O + 6-methyl-trans-oct-2-enoyl-ACP | cytosol_0 | 4.2.1.0 | unknown gene | -
6-methyl-trans-oct-2-enoyl-ACP:NAD+ oxidoreductase (A-specific) | NADH + H+ + 6-methyl-trans-oct-2-enoyl-ACP -> NAD + 6-methyl-octanoyl-ACP | cytosol_0 | 1.3.1.0 | fig|1382925.3.peg.218 | -
6-methyl-octanoyl-ACP:malonyl-[acyl-carrier-protein] C-acyltransferase (decarboxylating) | Malonyl-acyl-carrierprotein- + 6-methyl-octanoyl-ACP -> CO2 + ACP + 8-methyl-3-oxo-decanoyl-ACP | cytosol_0 | 2.3.1.0 | fig|1382925.3.peg.582 and fig|1382925.3.peg.225 | -
8-methyl-3-oxo-decanoyl-ACP:NADP+ oxidoreductase | 8-methyl-3-oxo-decanoyl-ACP + NADPH + H+ -> NADP + 8-methyl-3-hydroxy-decanoyl-ACP | cytosol_0 | 1.1.1.0 | unknown gene | -
8-methyl-3-hydroxy-decanoyl-ACP hydro-lyase | 8-methyl-3-hydroxy-decanoyl-ACP -> 8-methyl-trans-dec-2-enoyl-ACP + H2O | cytosol_0 | 4.2.1.0 | unknown gene | -
8-methyl-trans-dec-2-enoyl-ACP:NAD+ oxidoreductase (A-specific) | NADH + H+ + 8-methyl-trans-dec-2-enoyl-ACP -> NAD + 8-methyl-decanoyl-ACP | cytosol_0 | 1.3.1.0 | fig|1382925.3.peg.218 | -
8-methyl-decanoyl-ACP:malonyl-[acyl-carrier-protein] C-acyltransferase (decarboxylating) | Malonyl-acyl-carrierprotein- + 8-methyl-decanoyl-ACP -> CO2 + ACP + 10-methyl-3-oxo-dodecanoyl-ACP | cytosol_0 | 2.3.1.0 | fig|1382925.3.peg.582 and fig|1382925.3.peg.225 | -
10-methyl-3-oxo-dodecanoyl-ACP:NADP+ oxidoreductase | NADPH + H+ + 10-methyl-3-oxo-dodecanoyl-ACP -> NADP + 10-methyl-3-hydroxy-dodecanoyl-ACP | cytosol_0 | 1.1.1.0 | unknown gene | -
10-methyl-3-hydroxy-dodecanoyl-ACP hydro-lyase | 10-methyl-3-hydroxy-dodecanoyl-ACP -> H2O + 10-methyl-trans-dodec-2-enoyl-ACP | cytosol_0 | 4.2.1.0 | unknown gene | -
10-methyl-trans-dodec-2-enoyl-ACP:NAD+ oxidoreductase (A-specific) | NADH + H+ + 10-methyl-trans-dodec-2-enoyl-ACP -> NAD + 10-methyl-dodecanoyl-ACP | cytosol_0 | 1.3.1.0 | fig|1382925.3.peg.218 | -
10-methyl-dodecanoyl-ACP:malonyl-[acyl-carrier-protein] C-acyltransferase (decarboxylating) | Malonyl-acyl-carrierprotein- + 10-methyl-dodecanoyl-ACP -> CO2 + ACP + 12-methyl-3-oxo-tetra-decanoyl-ACP | cytosol_0 | 2.3.1.0 | fig|1382925.3.peg.582 and fig|1382925.3.peg.225 | -
12-methyl-3-oxo-tetra-decanoyl-ACP:NADP+ oxidoreductase | NADPH + H+ + 12-methyl-3-oxo-tetra-decanoyl-ACP -> NADP + 12-methyl-3-hydroxy-tetra-decanoyl-ACP | cytosol_0 | 1.1.1.0 | unknown gene | -
12-methyl-3-hydroxy-tetra-decanoyl-ACP hydro-lyase | 12-methyl-3-hydroxy-tetra-decanoyl-ACP -> 12-methyl-trans-tetra-dec-2-enoyl-ACP + H2O | cytosol_0 | 4.2.1.0 | unknown gene | -
12-methyl-trans-tetra-dec-2-enoyl-ACP:NAD+ oxidoreductase (A-specific) | NADH + H+ + 12-methyl-trans-tetra-dec-2-enoyl-ACP -> NAD + 12-methyl-tetra-decanoyl-ACP | cytosol_0 | 1.3.1.0 | fig|1382925.3.peg.218 | -
12-methyl-tetra-decanoyl-ACP:malonyl-[acyl-carrier-protein] C-acyltransferase (decarboxylating) | Malonyl-acyl-carrierprotein- + 12-methyl-tetra-decanoyl-ACP -> CO2 + ACP + 14-methyl-3-oxo-hexa-decanoyl-ACP | cytosol_0 | 2.3.1.0 | fig|1382925.3.peg.582 and fig|1382925.3.peg.225 | -
14-methyl-3-oxo-hexa-decanoyl-ACP:NADP+ oxidoreductase | NADPH + 14-methyl-3-oxo-hexa-decanoyl-ACP + H+ -> NADP + 14-methyl-3-hydroxy-hexa-decanoyl-ACP | cytosol_0 | 1.1.1.0 | unknown gene | -
14-methyl-3-hydroxy-hexa-decanoyl-ACP hydro-lyase | 14-methyl-3-hydroxy-hexa-decanoyl-ACP -> H2O + 14-methyl-trans-hexa-dec-2-enoyl-ACP | cytosol_0 | 4.2.1.0 | unknown gene | -
14-methyl-trans-hexa-dec-2-enoyl-ACP:NAD+ oxidoreductase (A-specific) | NADH + H+ + 14-methyl-trans-hexa-dec-2-enoyl-ACP -> NAD + 14-methyl-hexa-decanoyl-ACP | cytosol_0 | 1.3.1.0 | fig|1382925.3.peg.218 | -
DNA replication | -> DNA replication | cytosol_0 | - | unknown genes and fig|1382925.3.peg.552 and unknown gene and fig|1382925.3.peg.1478 and (fig|1382925.3.peg.508 or fig|1382925.3.peg.135) and unknown genes and fig|1382925.3.peg.725 and fig|1382925.3.peg.742 and unknown gene and fig|1382925.3.peg.1550 and unknown gene and fig|1382925.3.peg.1081 and unknown genes and fig|1382925.3.peg.553 and fig|1382925.3.peg.1270 and fig|1382925.3.peg.1267 | -
aminopeptidase | H2O + gly-asp-L <-> Glycine + L-Aspartate | cytosol_0 | 3.4.13.18 | fig|1382925.3.peg.1326 or fig|1382925.3.peg.593 | -
Gly-Phe aminopeptidase | H2O + Gly-Phe <-> Glycine + L-Phenylalanine | cytosol_0 | 3.4.11.2 | fig|1382925.3.peg.1326 or fig|1382925.3.peg.593 | -
aminopeptidase | H2O + L-alanylglycine <-> Glycine + L-Alanine | cytosol_0 | 3.4.13.18 | fig|1382925.3.peg.1326 or fig|1382925.3.peg.593 | -
Gly-Try aminopeptidase | H2O + Gly-Tyr <-> Glycine + L-Tyrosine | cytosol_0 | 3.4.11.2 | fig|1382925.3.peg.1326 or fig|1382925.3.peg.593 | -
aminopeptidase | H2O + Gly-Gln <-> Glycine + L-Glutamine | cytosol_0 | 3.4.13.18 | fig|1382925.3.peg.1326 or fig|1382925.3.peg.593 | -
Gly-Cys aminopeptidase | H2O + Gly-Cys <-> Glycine + L-Cysteine | cytosol_0 | 3.4.11.2 | fig|1382925.3.peg.1326 or fig|1382925.3.peg.593 | -
methionyl aminopeptidase | H2O + gly-glu-L <-> L-Glutamate + Glycine | cytosol_0 | - | fig|1382925.3.peg.1326 or fig|1382925.3.peg.593 | -
10-Formyltetrahydrofolate:L-glutamate ligase (ADP-forming) | ATP + L-Glutamate + 10-Formyltetrahydrofolate -> ADP + Phosphate + H+ + 10-Formyl-THF-L-glutamate | cytosol_0 | 6.3.2.12, 6.3.2.17 | fig|1382925.3.peg.45 and fig|1382925.3.peg.45 | -
methionyl aminopeptidase | H2O + ala-L-glu-L <-> L-Glutamate + L-Alanine | cytosol_0 | - | fig|1382925.3.peg.1326 or fig|1382925.3.peg.593 | -
4-Hydroxy-L-glutamate:2-oxoglutarate aminotransferase | 2-Oxoglutarate + 4-Hydroxy-L-glutamate <-> L-Glutamate + 4-Hydroxy-2-oxoglutarate | cytosol_0 | 2.6.1.23 | fig|1382925.3.peg.697 | -
gamma glutamyltranspeptidase family protein | L-Glutamate + H+ + L-3-Cyanoalanine -> H2O + CO2 + gamma-Glutamyl-3-aminopropiononitrile | cytosol_0 | 2.3.2.2 | fig|1382925.3.peg.1131 | -
ATP:L-glutamate 1-phosphotransferase | ATP + L-Glutamate + H+ <-> ADP + L-Glutamyl 1-phosphate | cytosol_0 | 2.7.2.13 | fig|1382925.3.peg.1375 | -
methionyl aminopeptidase | H2O + ala-L-Thr-L <-> L-Alanine + L-Threonine | cytosol_0 | - | fig|1382925.3.peg.1326 or fig|1382925.3.peg.593 | -
aminopeptidase | H2O + Ala-Gln <-> L-Alanine + L-Glutamine | cytosol_0 | 3.4.13.18 | fig|1382925.3.peg.1326 or fig|1382925.3.peg.593 | -
aminopeptidase | H2O + ala-L-asp-L <-> L-Alanine + L-Aspartate | cytosol_0 | 3.4.13.18 | fig|1382925.3.peg.1326 or fig|1382925.3.peg.593 | -
aminopeptidase | H2O + Ala-His <-> L-Alanine + L-Histidine | cytosol_0 | 3.4.13.18 | fig|1382925.3.peg.1326 or fig|1382925.3.peg.593 | -
methionyl aminopeptidase | H2O + H+ + met-L-ala-L <-> L-Alanine + L-Methionine | cytosol_0 | - | fig|1382925.3.peg.1326 or fig|1382925.3.peg.593 | -
aminopeptidase | H2O + Gly-Met <-> Glycine + L-Methionine | cytosol_0 | 3.4.13.18 | fig|1382925.3.peg.1326 or fig|1382925.3.peg.593 | -
Gly-Leu aminopeptidase | H2O + Gly-Leu <-> Glycine + L-Leucine | cytosol_0 | 3.4.11.2 | fig|1382925.3.peg.1326 or fig|1382925.3.peg.593 | -
Glycodeoxycholate amidohydrolase | H2O + Glycodeoxycholate <-> Glycine + Deoxycholate | cytosol_0 | 3.5.1.24 | fig|1382925.3.peg.804 | -
methionyl aminopeptidase | H2O + gly-asn-L <-> Glycine + L-Asparagine | cytosol_0 | - | fig|1382925.3.peg.1326 or fig|1382925.3.peg.593 | -
Taurodeoxycholate amidohydrolase | H2O + Taurodeoxycholate <-> Taurine + Deoxycholate | cytosol_0 | 3.5.1.24 | fig|1382925.3.peg.804 | -
thiazole phosphate synthesis | ATP + L-Tyrosine + L-Cysteine + 1-deoxy-D-xylulose5-phosphate -> H2O + CO2 + PPi + AMP + L-Alanine + 2 H+ + 4-Methyl-5--2-phosphoethyl-thiazole + 4-Hydroxy-benzylalcohol | cytosol_0 | - | unknown gene and (fig|1382925.3.peg.245 or fig|1382925.3.peg.1063) and unknown genes | -
ATP:guanidinoethyyl-methyl-phosphate phosphotransferase | ATP + Guanidinoethyl methyl phosphate <-> ADP + H+ + N'-Phosphoguanidinoethyl methyl phosphate | cytosol_0 | 2.7.3.7 | fig|1382925.3.peg.461 | -
rxn03463 | CMP-N-acetylneuraminate + GT1a <-> CMP + H+ + GQ1 | cytosol_0 | 2.4.99.8 | fig|1382925.3.peg.962 | -
ATP:nucleoside-phosphate phosphotransferase | ATP + Nucleoside phosphate <-> ADP + NDP | cytosol_0 | 2.7.4.4 | fig|1382925.3.peg.348 | -
L-Serine hydro-lyase (adding homocysteine) | L-Serine + Homocysteine <-> H2O + Cystathionine | cytosol_0 | 4.2.1.22 | fig|1382925.3.peg.126 or fig|1382925.3.peg.126 | -
diacylglycerol kinase (n-C14:1) | ATP + 1,2-Diacyl-sn-glycerol ditetradec-7-enoyl <-> ADP + 1,2-ditetradec-7-enoyl-sn-glycerol 3-phosphate | cytosol_0 | 2.7.1.107 | fig|1382925.3.peg.724 | -
CDP-diacylglycerol synthetase (n-C14:1) | CTP + 1,2-ditetradec-7-enoyl-sn-glycerol 3-phosphate <-> PPi + H+ + CDP-1,2-ditetradec-7-enoylglycerol | cytosol_0 | 2.7.7.41 | fig|1382925.3.peg.239 | -
CDP-Diacylglycerol pyrophostatase (n-C14:1) | H2O + CDP-1,2-ditetradec-7-enoylglycerol -> CMP + H+ + 1,2-ditetradec-7-enoyl-sn-glycerol 3-phosphate | cytosol_0 | 3.6.1.26 | fig|1382925.3.peg.910 | -
Phosphatidylglycerol synthase (n-C14:1) | Glycerol-3-phosphate + CDP-1,2-ditetradec-7-enoylglycerol <-> CMP + Phosphatidylglycerophosphate ditetradec-7-enoyl | cytosol_0 | 2.7.8.5 | fig|1382925.3.peg.455 | -
phosphatidylglycerol phosphate phosphatase (n-C14:1) | H2O + Phosphatidylglycerophosphate ditetradec-7-enoyl -> Phosphate + H+ + Phosphatidylglycerol ditetradec-7-enoyl | cytosol_0 | 3.1.3.27 | fig|1382925.3.peg.764 | -
Phosphatidylserine syntase (n-C14:1) | L-Serine + CDP-1,2-ditetradec-7-enoylglycerol -> CMP + 2 H+ + phosphatidylserine ditetradec-7-enoyl | cytosol_0 | 2.7.8.8 | fig|1382925.3.peg.400 | -
Phosphatidylserine decarboxylase (n-C14:1) | 2 H+ + phosphatidylserine ditetradec-7-enoyl <-> CO2 + phosphatidylethanolamine ditetradec-7-enoyl | cytosol_0 | 4.1.1.65 | fig|1382925.3.peg.1388 | -
Formate:dihydrofolate ligase (ADP-forming) | ATP + Formate + Dihydrofolate <-> ADP + Phosphate + 10-Formyldihydrofolate | cytosol_0 | 6.3.4.17 | fig|1382925.3.peg.665 | -
(S)-2-Hydroxy-acid:oxygen 2-oxidoreductase | O2 + (S)-2-Hydroxyacid <-> H2O2 + 2-Oxo acid | cytosol_0 | 1.1.3.15 | fig|1382925.3.peg.560 | -
rxn03185 | CMP-N-acetylneuraminate + GD1a <-> CMP + H+ + GT1b | cytosol_0 | 2.4.99.8 | fig|1382925.3.peg.962 | -
rxn02687 | NAD + (R)-Mandelate <-> NADH + H+ + Benzoylformate | cytosol_0 | 1.1.1.379, 1.2.1.- | fig|1382925.3.peg.1209 | -
reduced riboflavin NAD plus oxidoreductase | NADH + 2 H+ + Riboflavin <-> NAD + Reduced riboflavin | cytosol_0 | 1.5.1.30, 1.5.1.41 | fig|1382925.3.peg.600 | -
NAD kinase (dTTP) | NAD + TTP <-> NADP + H+ + dTDP | cytosol_0 | 2.7.1.23 | fig|1382925.3.peg.1567 | -
methionyl aminopeptidase | H2O + gly-pro-L -> Glycine + L-Proline | cytosol_0 | - | fig|1382925.3.peg.1326 or fig|1382925.3.peg.593 | -
pyruvate ferredoxin oxidoreductase | CO2 + Acetyl-CoA + H+ + Reducedferredoxin <-> CoA + Pyruvate + Oxidizedferredoxin | cytosol_0 | 1.2.7.1 | fig|1382925.3.peg.1121 or fig|1382925.3.peg.1124 or fig|1382925.3.peg.1123 or fig|1382925.3.peg.1122 | -
menaquinone biosynthesis protein related | CO2 + SHCHC + Pyruvate -> H+ + Isochorismate + 2-Oxoglutarate | cytosol_0 | 2.5.1.64, 4.1.1.71, 4.1.3.- | unknown gene | -
isopentadecanoyl-Diacylglycerol kinase | ATP + 1,2-Diisopentadecanoyl-sn-glycerol <-> ADP + 1,2-diisopentadecanoyl-sn-glycerol 3-phosphate | cytosol_0 | 2.7.1.107 | fig|1382925.3.peg.724 | -
isopentadecanoyl-phosphatidate cytidylyltransferase | CTP + 1,2-diisopentadecanoyl-sn-glycerol 3-phosphate <-> PPi + H+ + CDP-1,2-diisopentadecanoylglycerol | cytosol_0 | 2.7.7.41 | fig|1382925.3.peg.239 | -
isopentadecanoyl-CDPdiacylglycerol:sn-glycerol-3-phosphate 3-phosphatidyltransferase | Glycerol-3-phosphate + CDP-1,2-diisopentadecanoylglycerol <-> CMP + Diisopentadecanoylphosphatidylglycerophosphate | cytosol_0 | 2.7.8.5 | fig|1382925.3.peg.455 | -
isopentadecanoyl-Phosphatidylglycerophosphate phosphohydrolase | H2O + Diisopentadecanoylphosphatidylglycerophosphate -> Phosphate + H+ + Diisopentadecanoylphosphatidylglycerol | cytosol_0 | 3.1.3.27 | fig|1382925.3.peg.764 | -
isopentadecanoyl-CDPdiacylglycerol-serine O-phosphatidyltransferase | L-Serine + CDP-1,2-diisopentadecanoylglycerol -> CMP + 2 H+ + Diisopentadecanoylphosphatidylserine | cytosol_0 | 2.7.8.8 | fig|1382925.3.peg.400 | -
isopentadecanoyl-phosphatidylserine decarboxylase | 2 H+ + Diisopentadecanoylphosphatidylserine <-> CO2 + Diisopentadecanoylphosphatidylethanolamine | cytosol_0 | 4.1.1.65 | fig|1382925.3.peg.1388 | -
Biuret amidohydrolase | H2O + H+ + Biuret <-> CO2 + NH3 + Urea | cytosol_0 | 3.5.1.84 | fig|1382925.3.peg.827 | -
D ribose aldose ketose isomerase | D-Ribose <-> D-Ribulose | cytosol_0 | 5.3.1.20 | fig|1382925.3.peg.1302 | -